NAD metabolism in Escherichia coli P0302293 7
Subsystem of AGORA2 Escherichia coli P0302293 7, a genome-scale metabolic model of Escherichia coli P0302293 7, version 2.01. It holds 18 reactions and 16 genes.

reaction | equation | compartment | EC | gene rule | PMID
ASPO1: L-aspartate oxidase | L-aspartate + H2O + O2 => Hydrogen peroxide + Ammonium + Oxaloacetate | cytosol | 1.4.3.16 | ECP03022937_RS14480 | -
ASPO5: L-aspartate oxidase | L-aspartate + Fumarate => H+ + Iminoaspartate + Succinate | cytosol | 1.4.3.16 | - | -
QULNS: quinolinate synthase | Dihydroxyacetone phosphate + Iminoaspartate => 2 H2O + phosphate + quinolinate(2-) | cytosol | 4.1.99.- | 1125643.3.727.peg | -
NNDPR: Nicotinate-Nucleotide Diphosphorylase (Carboxylating) | 2 H+ + 5-Phospho-alpha-D-ribose 1-diphosphate + quinolinate(2-) => CO2 + Nicotinate D-ribonucleotide + Diphosphate | cytosol | 2.4.2.19 | 1125643.3.102.peg | -
NNATr: Nicotinate-Nucleotide Adenylyltransferase | ATP + H+ + Nicotinate D-ribonucleotide => Deamino-NAD+ + Diphosphate | cytosol | 2.7.7.1, 2.7.7.18 | 1125643.3.632_4.peg | -
NADS1: NAD synthase (nh3) | ATP + Deamino-NAD+ + Ammonium => AMP + H+ + NAD+ + Diphosphate | cytosol | 6.3.1.5, 6.3.5.1 | 1125643.3.1857.peg | -
NNDMBRT: Nicotinate-nucleotide dimethylbenzimidazole phosphoribosyltransferase | 5,6-Dimethylbenzimidazole + Nicotinate D-ribonucleotide => N1-(5-Phospho-alpha-D-ribosyl)-5,6-dimethylbenzimidazole + H+ + Nicotinate | cytosol | 2.4.2.21 | ECP03022937_RS11535 | -
NAPRT: NAPRTase | H+ + Nicotinate + 5-Phospho-alpha-D-ribose 1-diphosphate => Nicotinate D-ribonucleotide + Diphosphate | cytosol | 2.4.2.11 | ECP03022937_RS05070 | -
NT5C: Nicotinate D-Ribonucleotide Phosphohydrolase | H2O + Nicotinate D-ribonucleotide => Nicotinate D-ribonucleoside + phosphate | cytosol | 3.1.3.-, 3.1.3.5 | ECP03022937_RS02465 | -
NP1_r: nucleotide phosphatase | H+ + Nicotinate + alpha-D-Ribose 1-phosphate <=> Nicotinate D-ribonucleoside + phosphate | cytosol | 2.4.2.1 | ECP03022937_RS24660 | -
ASPO6: L-aspartate oxidase | L-aspartate + O2 => Hydrogen peroxide + H+ + Iminoaspartate | cytosol | 1.4.3.16 | 1125643.3.2815.peg | -
NADK: NAD Kinase | ATP + NAD+ => ADP + H+ + NADP+ | cytosol | 2.7.1.23 | ECP03022937_RS14695 | -
NADK2: NAD kinase (dTTP) | dTTP + NAD+ => dTDP + H+ + NADP+ | cytosol | 2.7.1.23 | ECP03022937_RS14695 | -
NMNAT: nicotinamide-nucleotide adenylyltransferase | ATP + H+ + NMN => NAD+ + Diphosphate | cytosol | 2.7.7.1, 2.7.7.18 | ECP03022937_RS24690 | -
NMNPH: NMN phosphatase | ADP + H+ + NMN => ATP + N-Ribosylnicotinamide | cytosol | 3.1.3.2 | ECP03022937_RS24690 | -
PNP: Purine-Nucleoside Phosphorylase | phosphate + N-Ribosylnicotinamide <=> H+ + Nicotinamide + alpha-D-Ribose 1-phosphate | cytosol | 2.4.2.-, 2.4.2.1 | ECP03022937_RS24660 | -
NNAM: nicotinamidase | H2O + Nicotinamide => Nicotinate + Ammonium | cytosol | 3.5.1.19 | ECP03022937_RS09770 | -
THD1: NAD(P) transhydrogenase (B-specific) | NAD+ + NADPH <=> NADH + NADP+ | cytosol | 1.6.1.1 | ECP03022937_RS22135 or ECP03022937_RS09055 or ECP03022937_RS09050 | -

Genes: ECP03022937_RS14480, 1125643.3.2815.peg, ECP03022937_RS14695, 1125643.3.1857.peg, ECP03022937_RS05070, ECP03022937_RS24690, ECP03022937_RS09770, 1125643.3.632_4.peg, ECP03022937_RS11535, 1125643.3.102.peg, ECP03022937_RS24660, ECP03022937_RS02465, 1125643.3.727.peg, ECP03022937_RS22135, ECP03022937_RS09055, ECP03022937_RS09050